S-Adenosyl-L-Methionine Biosynthesis (SMP0435202)

Organism: Bacteroides xylanisolvens XB1A
Category: Metabolite Pathway / Metabolic
Propagated by homology from SMP0000857

Description
S-adenosyl-L-methionine biosynthesis(SAM) is synthesized in the cytosol of the cell from L-methionine and ATP. This reaction is catalyzed by methionine adenosyltransferase. L methione is taken up from the environment through a complex reaction coupled transport and then proceeds too synthesize the s adenosylmethionine through a adenosylmethionine synthase. S-adenosylmethionine then interacts with a hydrogen ion through an adenosylmethionine decarboxylase resulting in a carbon dioxide and a S-adenosyl 3-methioninamine. This compound interacts with a putrescine through a spermidine synthase resulting in a spermidine, a hydrogen ion and a S-methyl-5'-thioadenosine. The latter compound is degraded by interacting with a water molecule through a 5' methylthioadenosine nucleosidase resulting in an adenine and a S-methylthioribose which is then release into the environment